NAD metabolism in Bacillus atrophaeus DJHJ8
Subsystem of AGORA2 Bacillus atrophaeus DJHJ8, a genome-scale metabolic model of Bacillus atrophaeus DJHJ8, version 2.01. It holds 15 reactions and 13 genes.

1. L-aspartate oxidase (ASPO1), EC 1.4.3.16
   L-aspartate + H2O + O2 → Hydrogen peroxide + Ammonium + Oxaloacetate  (cytosol)
   Genes: Bacillus_atrophaeus_DJHJ8__.RAST.CDS.3359
   MetaNetX MNXR81763

2. L-aspartate oxidase (ASPO5), EC 1.4.3.16
   L-aspartate + Fumarate → H+ + Iminoaspartate + Succinate  (cytosol)

3. quinolinate synthase (QULNS), EC 4.1.99.-
   Dihydroxyacetone phosphate + Iminoaspartate → 2 H2O + phosphate + quinolinate(2-)  (cytosol)
   Genes: Bacillus_atrophaeus_DJHJ8__.RAST.CDS.3357
   MetaNetX MNXR84092

4. Nicotinate-Nucleotide Diphosphorylase (Carboxylating) (NNDPR), EC 2.4.2.19
   2 H+ + 5-Phospho-alpha-D-ribose 1-diphosphate + quinolinate(2-) → CO2 + Nicotinate D-ribonucleotide + Diphosphate  (cytosol)
   Genes: Bacillus_atrophaeus_DJHJ8__.RAST.CDS.3358
   Rhea 12736; KEGG R03348; MetaNetX MNXR101980

5. Nicotinate-Nucleotide Adenylyltransferase (NNATr), EC 2.7.7.1, 2.7.7.18
   ATP + H+ + Nicotinate D-ribonucleotide → Deamino-NAD+ + Diphosphate  (cytosol)
   Genes: Bacillus_atrophaeus_DJHJ8__.RAST.CDS.3238
   Rhea 22863; KEGG R03005; MetaNetX MNXR101978

6. NAD synthase (nh3) (NADS1), EC 6.3.1.5, 6.3.5.1
   ATP + Deamino-NAD+ + Ammonium → AMP + H+ + NAD+ + Diphosphate  (cytosol)
   Genes: Bacillus_atrophaeus_DJHJ8__.RAST.CDS.3557
   Rhea 21191; KEGG R00189; MetaNetX MNXR101897

7. Nicotinate-nucleotide dimethylbenzimidazole phosphoribosyltransferase (NNDMBRT), EC 2.4.2.21
   5,6-Dimethylbenzimidazole + Nicotinate D-ribonucleotide → N1-(5-Phospho-alpha-D-ribosyl)-5,6-dimethylbenzimidazole + H+ + Nicotinate  (cytosol)
   MetaNetX MNXR3837

8. NAPRTase (NAPRT), EC 2.4.2.11
   H+ + Nicotinate + 5-Phospho-alpha-D-ribose 1-diphosphate → Nicotinate D-ribonucleotide + Diphosphate  (cytosol)
   Genes: Bacillus_atrophaeus_DJHJ8__.RAST.CDS.1670
   MetaNetX MNXR101910

9. Nicotinate D-Ribonucleotide Phosphohydrolase (NT5C), EC 3.1.3.-, 3.1.3.5
   H2O + Nicotinate D-ribonucleotide → Nicotinate D-ribonucleoside + phosphate  (cytosol)
   Genes: Bacillus_atrophaeus_DJHJ8__.RAST.CDS.354 or Bacillus_atrophaeus_DJHJ8__.RAST.CDS.3956
   Rhea 30938; KEGG R03346; MetaNetX MNXR102027

10. nucleotide phosphatase (NP1_r), EC 2.4.2.1
   H+ + Nicotinate + alpha-D-Ribose 1-phosphate ⇌ Nicotinate D-ribonucleoside + phosphate  (cytosol)
   Genes: Bacillus_atrophaeus_DJHJ8__.RAST.CDS.2780 or Bacillus_atrophaeus_DJHJ8__.RAST.CDS.3009 or Bacillus_atrophaeus_DJHJ8__.RAST.CDS.3405
   MetaNetX MNXR3856

11. L-aspartate oxidase (ASPO6), EC 1.4.3.16
   L-aspartate + O2 → Hydrogen peroxide + H+ + Iminoaspartate  (cytosol)
   Genes: Bacillus_atrophaeus_DJHJ8__.RAST.CDS.3359
   MetaNetX MNXR81767

12. NAD Kinase (NADK), EC 2.7.1.23
   ATP + NAD+ → ADP + H+ + NADP+  (cytosol)
   Genes: Bacillus_atrophaeus_DJHJ8__.RAST.CDS.612
   Rhea 18632; KEGG R00104; MetaNetX MNXR101882

13. NAD kinase (dTTP) (NADK2), EC 2.7.1.23
   dTTP + NAD+ → dTDP + H+ + NADP+  (cytosol)
   Genes: Bacillus_atrophaeus_DJHJ8__.RAST.CDS.612
   MetaNetX MNXR94325

14. Purine-Nucleoside Phosphorylase (PNP), EC 2.4.2.-, 2.4.2.1
   phosphate + N-Ribosylnicotinamide ⇌ H+ + Nicotinamide + alpha-D-Ribose 1-phosphate  (cytosol)
   Genes: (Bacillus_atrophaeus_DJHJ8__.RAST.CDS.2780 or Bacillus_atrophaeus_DJHJ8__.RAST.CDS.3405 or Bacillus_atrophaeus_DJHJ8__.RAST.CDS.3009) or Bacillus_atrophaeus_DJHJ8__.RAST.CDS.3009
   KEGG R02294; MetaNetX MNXR103048

15. nicotinamidase (NNAM), EC 3.5.1.19
   H2O + Nicotinamide → Nicotinate + Ammonium  (cytosol)
   Genes: Bacillus_atrophaeus_DJHJ8__.RAST.CDS.1671
   MetaNetX MNXR83458